Fatty acid elongation in Lactobacillus fermentum (strain NBRC 3956 / LMG 18251)
Subsystem of Path2Models BMID000000140872, a genome-scale metabolic model of Lactobacillus fermentum (strain NBRC 3956 / LMG 18251). It holds 2 reactions and 1 gene.
The model assigns no subsystems; reactions are grouped by the KEGG pathway of their KEGG reaction, so a group may be only a fragment of its pathway. Arrows are two-way because the pipeline did not curate directions.

1. butanoyl-CoA:acetyl-CoA C-butanoyltransferase, EC 2.3.1.155, 2.3.1.16, 2.3.1.9
   CoA + 3-oxohexanoyl-CoA <=> acetyl-CoA(4-) + butanoyl-CoA  (intracellular)
   Genes: LAF_0989

2. Palmitoyl-CoA hydrolase, EC 3.1.2.2, 3.1.2.22
   H2O + palmitoyl-CoA <=> H(+) + palmitate + CoA  (intracellular)